A KEGG organism pathway
Organism: Clostridium botulinum E3 (Prokaryotes > Bacteria > Clostridia > Clostridium)
Derived from the reference map by orthology, which does not show that the pathway is active here.

## Reactions
(3S)-3-Hydroxyadipyl-CoA => 3-Oxoadipyl-CoA. (3S)-3-Hydroxyadipyl-CoA + NAD+ <=> 3-Oxoadipyl-CoA + NADH + H+ (R06941, EC 1.1.1.157). Catalysed by 3-hydroxybutyryl-CoA dehydrogenase: hbd (CLH_0365).
Phenylpyruvate <=> L-Phenylalanine. L-Phenylalanine + 2-Oxoglutarate <=> Phenylpyruvate + L-Glutamate (R00694, EC 2.6.1.1, 2.6.1.9). Catalysed by aspartate aminotransferase: aspB (CLH_0758); histidinol-phosphate aminotransferase: CLH_2629; aspartate aminotransferase: CLH_3045.
L-Phenylalanine => 2-Phenylacetamide. L-Phenylalanine + Oxygen <=> 2-Phenylacetamide + CO2 (R00698, EC 1.11.1.21). Catalysed by catalase-peroxidase: katG (CLH_1313).

The pathway described above: Phenylalanine metabolism - Clostridium botulinum E3
KEGG pathway cbt00360
Class: Metabolism > Amino acid metabolism
